A KEGG organism pathway
Organism: Segatella hominis (Prokaryotes > Bacteria > Bacteroidota > Segatella)
Genes are placed on KEGG's reference pathway by orthology. The organism may not use every step.
Only part of this genome's gene assignments is listed here. (part 1 of 2)

## Reaction sequence 1
1. Pyruvate <=> (S)-2-Acetolactate. (S)-2-Acetolactate + CO2 <=> 2 Pyruvate (R00226, EC 2.2.1.6). Catalysed by acetolactate synthase I/II/III large subunit: ilvB (KUA50_006575); acetolactate synthase I/III small subunit: ilvN (KUA50_006570).
2. (S)-2-Acetolactate <=> 3-Hydroxy-3-methyl-2-oxobutanoic acid (R05071, EC 1.1.1.86). Catalysed by ketol-acid reductoisomerase: ilvC (KUA50_006560).
3. 3-Hydroxy-3-methyl-2-oxobutanoic acid <=> (R)-2,3-Dihydroxy-3-methylbutanoate. (R)-2,3-Dihydroxy-3-methylbutanoate + NADP+ <=> 3-Hydroxy-3-methyl-2-oxobutanoic acid + NADPH + H+ (R04440, EC 1.1.1.86). Catalysed by ketol-acid reductoisomerase: ilvC.
* Alternative to steps 2-3: (S)-2-Acetolactate => (R)-2,3-Dihydroxy-3-methylbutanoate. (R)-2,3-Dihydroxy-3-methylbutanoate + NADP+ <=> (S)-2-Acetolactate + NADPH + H+ (R04439, EC 1.1.1.86). Catalysed by ketol-acid reductoisomerase: ilvC.
4. (R)-2,3-Dihydroxy-3-methylbutanoate <=> 3-Methyl-2-oxobutanoic acid. (R)-2,3-Dihydroxy-3-methylbutanoate <=> 3-Methyl-2-oxobutanoic acid + H2O (R04441, EC 4.2.1.9). Catalysed by dihydroxy-acid dehydratase: ilvD (KUA50_006580).
5. 3-Methyl-2-oxobutanoic acid <=> L-Valine. L-Valine + 2-Oxoglutarate <=> 3-Methyl-2-oxobutanoic acid + L-Glutamate (R01214, EC 2.6.1.42). Catalysed by branched-chain amino acid aminotransferase: KUA50_000675.
6. New starting compound: 2-Oxobutanoate <=> (S)-2-Aceto-2-hydroxybutanoate. Pyruvate + 2-Oxobutanoate <=> (S)-2-Aceto-2-hydroxybutanoate + CO2 (R08648, EC 2.2.1.6). Catalysed by acetolactate synthase I/II/III large subunit: ilvB; acetolactate synthase I/III small subunit: ilvN.
7. (S)-2-Aceto-2-hydroxybutanoate <=> (R)-3-Hydroxy-3-methyl-2-oxopentanoate (R05069, EC 1.1.1.86). Catalysed by ketol-acid reductoisomerase: ilvC.
8. (R)-3-Hydroxy-3-methyl-2-oxopentanoate <=> (R)-2,3-Dihydroxy-3-methylpentanoate. (R)-2,3-Dihydroxy-3-methylpentanoate + NADP+ <=> (R)-3-Hydroxy-3-methyl-2-oxopentanoate + NADPH + H+ (R05068, EC 1.1.1.86). Catalysed by ketol-acid reductoisomerase: ilvC.
9. (R)-2,3-Dihydroxy-3-methylpentanoate <=> (S)-3-Methyl-2-oxopentanoic acid. (R)-2,3-Dihydroxy-3-methylpentanoate <=> (S)-3-Methyl-2-oxopentanoic acid + H2O (R05070, EC 4.2.1.9). Catalysed by dihydroxy-acid dehydratase: ilvD.
10. (S)-3-Methyl-2-oxopentanoic acid <=> L-Isoleucine. L-Isoleucine + 2-Oxoglutarate <=> (S)-3-Methyl-2-oxopentanoic acid + L-Glutamate (R02199, EC 2.6.1.42). Catalysed by branched-chain amino acid aminotransferase: KUA50_000675.

## Reaction sequence 2
1. 5-Phospho-alpha-D-ribose 1-diphosphate <=> 1-(5-Phospho-D-ribosyl)-ATP. 1-(5-Phospho-D-ribosyl)-ATP + Diphosphate <=> ATP + 5-Phospho-alpha-D-ribose 1-diphosphate (R01071, EC 2.4.2.17). Catalysed by ATP phosphoribosyltransferase: hisG (KUA50_004695).
2. 1-(5-Phospho-D-ribosyl)-ATP <=> Phosphoribosyl-AMP. 1-(5-Phospho-D-ribosyl)-ATP + H2O <=> Phosphoribosyl-AMP + Diphosphate (R04035, EC 3.6.1.31). Catalysed by phosphoribosyl-AMP cyclohydrolase / phosphoribosyl-ATP pyrophosphohydrolase: hisIE (KUA50_005800).
3. Phosphoribosyl-AMP <=> 5-(5-Phospho-D-ribosylaminoformimino)-1-(5-phosphoribosyl)-imidazole-4-carboxamide. Phosphoribosyl-AMP + H2O <=> 5-(5-Phospho-D-ribosylaminoformimino)-1-(5-phosphoribosyl)-imidazole-4-carboxamide (R04037, EC 3.5.4.19). Catalysed by phosphoribosyl-AMP cyclohydrolase / phosphoribosyl-ATP pyrophosphohydrolase: hisIE.
4. 5-(5-Phospho-D-ribosylaminoformimino)-1-(5-phosphoribosyl)-imidazole-4-carboxamide <=> N-(5'-Phospho-D-1'-ribulosylformimino)-5-amino-1-(5''-phospho-D-ribosyl)-4-imidazolecarboxamide (R04640, EC 5.3.1.16). Catalysed by phosphoribosylformimino-5-aminoimidazole carboxamide ribotide isomerase: hisA (KUA50_005790).
5. N-(5'-Phospho-D-1'-ribulosylformimino)-5-amino-1-(5''-phospho-D-ribosyl)-4-imidazolecarboxamide <=> D-erythro-1-(Imidazol-4-yl)glycerol 3-phosphate. N-(5'-Phospho-D-1'-ribulosylformimino)-5-amino-1-(5''-phospho-D-ribosyl)-4-imidazolecarboxamide + L-Glutamine <=> D-erythro-1-(Imidazol-4-yl)glycerol 3-phosphate + 1-(5'-Phosphoribosyl)-5-amino-4-imidazolecarboxamide + L-Glutamate (R04558, EC 4.3.2.10). Catalysed by imidazole glycerol-phosphate synthase subunit HisF: hisF (KUA50_005795); imidazole glycerol-phosphate synthase subunit HisH: hisH (KUA50_005785).
6. D-erythro-1-(Imidazol-4-yl)glycerol 3-phosphate <=> 3-(Imidazol-4-yl)-2-oxopropyl phosphate. D-erythro-1-(Imidazol-4-yl)glycerol 3-phosphate <=> 3-(Imidazol-4-yl)-2-oxopropyl phosphate + H2O (R03457, EC 4.2.1.19). Catalysed by imidazoleglycerol-phosphate dehydratase / histidinol-phosphatase: hisB (KUA50_005060).
7. 3-(Imidazol-4-yl)-2-oxopropyl phosphate <=> L-Histidinol phosphate. L-Histidinol phosphate + 2-Oxoglutarate <=> 3-(Imidazol-4-yl)-2-oxopropyl phosphate + L-Glutamate (R03243, EC 2.6.1.9). Catalysed by histidinol-phosphate aminotransferase: hisC (KUA50_004685).
8. L-Histidinol phosphate <=> L-Histidinol. L-Histidinol phosphate + H2O <=> L-Histidinol + Orthophosphate (R03013, EC 3.1.3.15). Catalysed by imidazoleglycerol-phosphate dehydratase / histidinol-phosphatase: hisB.
9. L-Histidinol <=> L-Histidinal. L-Histidinol + NAD+ <=> L-Histidinal + NADH + H+ (R03012, EC 1.1.1.23). Catalysed by histidinol dehydrogenase: hisD (KUA50_004690).
10. L-Histidinal <=> L-Histidine. L-Histidinal + H2O + NAD+ <=> L-Histidine + NADH + H+ (R01163, EC 1.1.1.23). Catalysed by histidinol dehydrogenase: hisD.

## Reaction sequence 3
1. L-Aspartate <=> 4-Phospho-L-aspartate. ATP + L-Aspartate <=> ADP + 4-Phospho-L-aspartate (R00480, EC 2.7.2.4). Catalysed by aspartate kinase: KUA50_005810; bifunctional aspartokinase / homoserine dehydrogenase 1: thrA (KUA50_005730).
2. 4-Phospho-L-aspartate <=> L-Aspartate 4-semialdehyde. L-Aspartate 4-semialdehyde + Orthophosphate + NADP+ <=> 4-Phospho-L-aspartate + NADPH + H+ (R02291, EC 1.2.1.11). Catalysed by aspartate-semialdehyde dehydrogenase: KUA50_008755.
3. L-Aspartate 4-semialdehyde <=> (2S,4S)-4-Hydroxy-2,3,4,5-tetrahydrodipicolinate. L-Aspartate 4-semialdehyde + Pyruvate <=> (2S,4S)-4-Hydroxy-2,3,4,5-tetrahydrodipicolinate + H2O (R10147, EC 4.3.3.7). Catalysed by 4-hydroxy-tetrahydrodipicolinate synthase: dapA (KUA50_004090).
4. (2S,4S)-4-Hydroxy-2,3,4,5-tetrahydrodipicolinate <=> 2,3,4,5-Tetrahydrodipicolinate. 2,3,4,5-Tetrahydrodipicolinate + NAD+ + H2O <=> (2S,4S)-4-Hydroxy-2,3,4,5-tetrahydrodipicolinate + NADH + H+ (R04198, EC 1.17.1.8). Catalysed by 4-hydroxy-tetrahydrodipicolinate reductase: dapB (KUA50_012325). Alternatively: 2,3,4,5-Tetrahydrodipicolinate + NADP+ + H2O <=> (2S,4S)-4-Hydroxy-2,3,4,5-tetrahydrodipicolinate + NADPH + H+ (R04199, EC 1.17.1.8). Catalysed by 4-hydroxy-tetrahydrodipicolinate reductase: dapB.
5. 2,3,4,5-Tetrahydrodipicolinate <=> LL-2,6-Diaminoheptanedioate. LL-2,6-Diaminoheptanedioate + 2-Oxoglutarate <=> 2,3,4,5-Tetrahydrodipicolinate + L-Glutamate + H2O (R07613, EC 2.6.1.83). Catalysed by LL-diaminopimelate aminotransferase: KUA50_006625, KUA50_006855.
6. LL-2,6-Diaminoheptanedioate <=> meso-2,6-Diaminoheptanedioate (R02735, EC 5.1.1.7). Catalysed by diaminopimelate epimerase: dapF (KUA50_006850).
7. meso-2,6-Diaminoheptanedioate <=> L-Lysine. meso-2,6-Diaminoheptanedioate <=> L-Lysine + CO2 (R00451, EC 4.1.1.20). Catalysed by diaminopimelate decarboxylase: lysA (KUA50_005815).

## Reaction sequence 4 (genes listed for only part of it)
1. GTP <=> 2,5-Diamino-6-(5-phospho-D-ribosylamino)pyrimidin-4(3H)-one. GTP + 4 H2O <=> Formate + 2,5-Diamino-6-(5-phospho-D-ribosylamino)pyrimidin-4(3H)-one + 2 Orthophosphate (R00425, EC 3.5.4.25). Catalysed by 3,4-dihydroxy 2-butanone 4-phosphate synthase / GTP cyclohydrolase II: KUA50_014865.
2. 2,5-Diamino-6-(5-phospho-D-ribosylamino)pyrimidin-4(3H)-one <=> 5-Amino-6-(5'-phosphoribosylamino)uracil. 2,5-Diamino-6-(5-phospho-D-ribosylamino)pyrimidin-4(3H)-one + H2O <=> 5-Amino-6-(5'-phosphoribosylamino)uracil + Ammonia (R03459, EC 3.5.4.26). Catalysed by diaminohydroxyphosphoribosylaminopyrimidine deaminase / 5-amino-6-(5-phosphoribosylamino)uracil reductase: ribD (KUA50_010750).
3. 5-Amino-6-(5'-phosphoribosylamino)uracil <=> 5-Amino-6-(5'-phospho-D-ribitylamino)uracil. 5-Amino-6-(5'-phospho-D-ribitylamino)uracil + NADP+ <=> 5-Amino-6-(5'-phosphoribosylamino)uracil + NADPH + H+ (R03458, EC 1.1.1.193). Catalysed by diaminohydroxyphosphoribosylaminopyrimidine deaminase / 5-amino-6-(5-phosphoribosylamino)uracil reductase: ribD.
4. 5-Amino-6-(5'-phospho-D-ribitylamino)uracil <=> 5-Amino-6-(1-D-ribitylamino)uracil. Reaction R07280.
5. New starting compound: D-Ribulose 5-phosphate <=> L-3,4-Dihydroxybutan-2-one 4-phosphate. D-Ribulose 5-phosphate <=> L-3,4-Dihydroxybutan-2-one 4-phosphate + Formate (R07281, EC 4.1.99.12). Catalysed by 3,4-dihydroxy 2-butanone 4-phosphate synthase / GTP cyclohydrolase II: KUA50_014865.
6. 5-Amino-6-(1-D-ribitylamino)uracil + L-3,4-Dihydroxybutan-2-one 4-phosphate <=> 6,7-Dimethyl-8-(D-ribityl)lumazine. 5-Amino-6-(1-D-ribitylamino)uracil + L-3,4-Dihydroxybutan-2-one 4-phosphate <=> 6,7-Dimethyl-8-(D-ribityl)lumazine + 2 H2O + Orthophosphate (R04457, EC 2.5.1.78). Catalysed by 6,7-dimethyl-8-ribityllumazine synthase: ribH (KUA50_001195).
7. 6,7-Dimethyl-8-(D-ribityl)lumazine <=> Riboflavin. Reaction R00066.
8. Riboflavin <=> FMN. ATP + Riboflavin <=> ADP + FMN (R00549, EC 2.7.1.26). Catalysed by riboflavin kinase / FMN adenylyltransferase: KUA50_012935.
9. FMN <=> FAD. ATP + FMN <=> Diphosphate + FAD (R00161, EC 2.7.7.2). Catalysed by riboflavin kinase / FMN adenylyltransferase: KUA50_012935.

## Reaction sequence 5 (genes listed for only part of it)
1. Chorismate <=> Anthranilate. Chorismate + Ammonia <=> Anthranilate + Pyruvate + H2O (R00985, EC 4.1.3.27). Catalysed by anthranilate synthase component I: KUA50_001705. Alternatively: Chorismate + L-Glutamine <=> Anthranilate + Pyruvate + L-Glutamate (R00986, EC 4.1.3.27). Catalysed by anthranilate synthase component I: KUA50_001705.
2. Anthranilate <=> N-(5-Phospho-D-ribosyl)anthranilate. N-(5-Phospho-D-ribosyl)anthranilate + Diphosphate <=> Anthranilate + 5-Phospho-alpha-D-ribose 1-diphosphate (R01073, EC 2.4.2.18). Catalysed by anthranilate phosphoribosyltransferase: trpD (KUA50_001680).
3. N-(5-Phospho-D-ribosyl)anthranilate <=> 1-(2-Carboxyphenylamino)-1-deoxy-D-ribulose 5-phosphate. Reaction R03509.
4. 1-(2-Carboxyphenylamino)-1-deoxy-D-ribulose 5-phosphate <=> Indoleglycerol phosphate. 1-(2-Carboxyphenylamino)-1-deoxy-D-ribulose 5-phosphate <=> Indoleglycerol phosphate + CO2 + H2O (R03508, EC 4.1.1.48). Catalysed by indole-3-glycerol phosphate synthase: trpC (KUA50_001685).
5. Indoleglycerol phosphate <=> L-Tryptophan. L-Serine + Indoleglycerol phosphate <=> L-Tryptophan + D-Glyceraldehyde 3-phosphate + H2O (R02722, EC 4.2.1.20). Catalysed by tryptophan synthase alpha chain: trpA (KUA50_001695); tryptophan synthase beta chain: trpB (KUA50_001700).

## Reaction sequence 6
1. 3-Methyl-2-oxobutanoic acid + Acetyl-CoA <=> alpha-Isopropylmalate. alpha-Isopropylmalate + CoA <=> Acetyl-CoA + 3-Methyl-2-oxobutanoic acid + H2O (R01213, EC 2.3.3.13). Catalysed by 2-isopropylmalate synthase: KUA50_003490.
2. alpha-Isopropylmalate <=> (2R,3S)-3-Isopropylmalate. alpha-Isopropylmalate <=> 2-Isopropylmaleate + H2O (R03968, EC 4.2.1.33). Catalysed by 3-isopropylmalate/(R)-2-methylmalate dehydratase large subunit: leuC (KUA50_003495); 3-isopropylmalate/(R)-2-methylmalate dehydratase small subunit: leuD (KUA50_003500). Then: (2R,3S)-3-Isopropylmalate <=> 2-Isopropylmaleate + H2O (R04001, EC 4.2.1.33). Catalysed by 3-isopropylmalate/(R)-2-methylmalate dehydratase large subunit: leuC; 3-isopropylmalate/(R)-2-methylmalate dehydratase small subunit: leuD.
3. (2R,3S)-3-Isopropylmalate => 4-Methyl-2-oxopentanoate. (2R,3S)-3-Isopropylmalate + NAD+ <=> (2S)-2-Isopropyl-3-oxosuccinate + NADH + H+ (R04426, EC 1.1.1.85). Catalysed by 3-isopropylmalate dehydrogenase: leuB (KUA50_003510). Then: 4-Methyl-2-oxopentanoate + CO2 <=> (2S)-2-Isopropyl-3-oxosuccinate (R01652). Non-enzymatic.

## Reaction sequence 7 (genes listed for only part of it)
1. D-Glucose 1-phosphate <=> dTDP-glucose. dTTP + D-Glucose 1-phosphate <=> Diphosphate + dTDP-glucose (R02328, EC 2.7.7.24). Catalysed by glucose-1-phosphate thymidylyltransferase: rfbA (KUA50_002140).
2. dTDP-glucose <=> dTDP-4-oxo-6-deoxy-D-glucose. Reaction R06513.
3. dTDP-4-oxo-6-deoxy-D-glucose <=> dTDP-4-dehydro-beta-L-rhamnose (R06514, EC 5.1.3.13). Catalysed by dTDP-4-dehydrorhamnose 3,5-epimerase: rfbC (KUA50_000265), rfbC (KUA50_007370).
4. dTDP-4-dehydro-beta-L-rhamnose <=> dTDP-L-rhamnose. dTDP-L-rhamnose + NADP+ <=> dTDP-4-dehydro-beta-L-rhamnose + NADPH + H+ (R02777, EC 1.1.1.133). Catalysed by dTDP-4-dehydrorhamnose reductase: rfbD (KUA50_007365).

## Reaction sequence 8
1. L-Serine <=> O-Acetyl-L-serine. L-Serine + Acetyl-CoA <=> O-Acetyl-L-serine + CoA (R00586, EC 2.3.1.30). Catalysed by serine O-acetyltransferase: epsC (KUA50_001090).
2. O-Acetyl-L-serine + Hydrogen sulfide <=> L-Cysteine. O-Acetyl-L-serine + Hydrogen sulfide <=> L-Cysteine + Acetate (R00897, EC 2.5.1.47). Catalysed by cysteine synthase: cysK (KUA50_009070).

## Reaction sequence 9 (genes listed for only part of it)
1. D-Glyceraldehyde 3-phosphate + Pyruvate <=> 1-Deoxy-D-xylulose 5-phosphate. Pyruvate + D-Glyceraldehyde 3-phosphate <=> 1-Deoxy-D-xylulose 5-phosphate + CO2 (R05636, EC 2.2.1.7). Catalysed by 1-deoxy-D-xylulose-5-phosphate synthase: KUA50_005850, dxs (KUA50_009005).
2. 1-Deoxy-D-xylulose 5-phosphate <=> 2-C-Methyl-D-erythritol 4-phosphate. 2-C-Methyl-D-erythritol 4-phosphate + NADP+ <=> 1-Deoxy-D-xylulose 5-phosphate + NADPH + H+ (R05688, EC 1.1.1.267). Catalysed by 1-deoxy-D-xylulose-5-phosphate reductoisomerase: KUA50_010110.
3. 2-C-Methyl-D-erythritol 4-phosphate <=> 4-(Cytidine 5'-diphospho)-2-C-methyl-D-erythritol. 2-C-Methyl-D-erythritol 4-phosphate + CTP <=> 4-(Cytidine 5'-diphospho)-2-C-methyl-D-erythritol + Diphosphate (R05633, EC 2.7.7.60). Catalysed by 2-C-methyl-D-erythritol 4-phosphate cytidylyltransferase: KUA50_010045, KUA50_010900.
4. 4-(Cytidine 5'-diphospho)-2-C-methyl-D-erythritol <=> 2-Phospho-4-(cytidine 5'-diphospho)-2-C-methyl-D-erythritol. 4-(Cytidine 5'-diphospho)-2-C-methyl-D-erythritol + ATP <=> 2-Phospho-4-(cytidine 5'-diphospho)-2-C-methyl-D-erythritol + ADP (R05634, EC 2.7.1.148). Catalysed by 4-diphosphocytidyl-2-C-methyl-D-erythritol kinase: ispE (KUA50_005195).
5. 2-Phospho-4-(cytidine 5'-diphospho)-2-C-methyl-D-erythritol <=> 2-C-Methyl-D-erythritol 2,4-cyclodiphosphate. 2-Phospho-4-(cytidine 5'-diphospho)-2-C-methyl-D-erythritol <=> 2-C-Methyl-D-erythritol 2,4-cyclodiphosphate + CMP (R05637, EC 4.6.1.12). Catalysed by 2-C-methyl-D-erythritol 2,4-cyclodiphosphate synthase: ispF (KUA50_010985).
6. 2-C-Methyl-D-erythritol 2,4-cyclodiphosphate <=> 1-Hydroxy-2-methyl-2-butenyl 4-diphosphate. 2-C-Methyl-D-erythritol 2,4-cyclodiphosphate + 2 Reduced ferredoxin <=> 1-Hydroxy-2-methyl-2-butenyl 4-diphosphate + H2O + 2 Oxidized ferredoxin (R08689, EC 1.17.7.1). Catalysed by (E)-4-hydroxy-3-methylbut-2-enyl-diphosphate synthase: KUA50_012025. Alternatively: 1-Hydroxy-2-methyl-2-butenyl 4-diphosphate + H2O + Oxidized flavodoxin <=> 2-C-Methyl-D-erythritol 2,4-cyclodiphosphate + Reduced flavodoxin (R10859, EC 1.17.7.3). Catalysed by (E)-4-hydroxy-3-methylbut-2-enyl-diphosphate synthase: KUA50_012025.
7. 1-Hydroxy-2-methyl-2-butenyl 4-diphosphate <=> Isopentenyl diphosphate. 1-Hydroxy-2-methyl-2-butenyl 4-diphosphate + 2 Reduced ferredoxin + 2 H+ <=> Isopentenyl diphosphate + 2 Oxidized ferredoxin + H2O (R05884, EC 1.17.7.4). Catalysed by 4-hydroxy-3-methylbut-2-en-1-yl diphosphate reductase: KUA50_000110.
8. Isopentenyl diphosphate <=> Dimethylallyl diphosphate. Reaction R01123.

## Reaction sequence 10 (genes listed for only part of it)
1. Chorismate <=> Isochorismate. Reaction R01717.
2. Isochorismate <=> 2-Succinyl-5-enolpyruvyl-6-hydroxy-3-cyclohexene-1-carboxylate. Isochorismate + 2-Oxoglutarate <=> 2-Succinyl-5-enolpyruvyl-6-hydroxy-3-cyclohexene-1-carboxylate + CO2 (R08165, EC 2.2.1.9). Catalysed by 2-succinyl-5-enolpyruvyl-6-hydroxy-3-cyclohexene-1-carboxylate synthase: menD (KUA50_006810).
3. 2-Succinyl-5-enolpyruvyl-6-hydroxy-3-cyclohexene-1-carboxylate <=> (1R,6R)-6-Hydroxy-2-succinylcyclohexa-2,4-diene-1-carboxylate. Reaction R08166.
4. (1R,6R)-6-Hydroxy-2-succinylcyclohexa-2,4-diene-1-carboxylate <=> 2-Succinylbenzoate. Reaction R04031.
5. 2-Succinylbenzoate <=> 2-Succinylbenzoyl-CoA. ATP + 2-Succinylbenzoate + CoA <=> AMP + Diphosphate + 2-Succinylbenzoyl-CoA (R04030, EC 6.2.1.26). Catalysed by o-succinylbenzoate---CoA ligase: KUA50_006705.
6. 2-Succinylbenzoyl-CoA <=> 1,4-Dihydroxy-2-naphthoyl-CoA. 2-Succinylbenzoyl-CoA <=> 1,4-Dihydroxy-2-naphthoyl-CoA + H2O (R07263, EC 4.1.3.36). Catalysed by naphthoate synthase: menB (KUA50_006815).
7. 1,4-Dihydroxy-2-naphthoyl-CoA <=> 1,4-Dihydroxy-2-naphthoate. Reaction R07262.
8. 1,4-Dihydroxy-2-naphthoate + all-trans-Polyprenyl diphosphate <=> Demethylmenaquinol. all-trans-Polyprenyl diphosphate + 1,4-Dihydroxy-2-naphthoate <=> Demethylmenaquinol + Diphosphate + CO2 (R10757, EC 2.5.1.74). Catalysed by 1,4-dihydroxy-2-naphthoate polyprenyltransferase: menA (KUA50_003760).
9. Demethylmenaquinol <=> Menaquinol. Demethylmenaquinol + S-Adenosyl-L-methionine <=> Menaquinol + S-Adenosyl-L-homocysteine (R09736, EC 2.1.1.163). Catalysed by demethylmenaquinone methyltransferase / 2-methoxy-6-polyprenyl-1,4-benzoquinol methylase: ubiE (KUA50_003405).

## Reaction sequence 11 (genes listed for only part of it)
1. L-Aspartate <=> 4-Phospho-L-aspartate. Reaction R00480 (KUA50_005810, thrA), as in step 1 of reaction sequence 3.
2. 4-Phospho-L-aspartate <=> L-Aspartate 4-semialdehyde. Reaction R02291 (KUA50_008755), as in step 2 of reaction sequence 3.
3. L-Aspartate 4-semialdehyde <=> L-Homoserine. L-Homoserine + NAD+ <=> L-Aspartate 4-semialdehyde + NADH + H+ (R01773, EC 1.1.1.3). Catalysed by bifunctional aspartokinase / homoserine dehydrogenase 1: thrA. Alternatively: L-Homoserine + NADP+ <=> L-Aspartate 4-semialdehyde + NADPH + H+ (R01775, EC 1.1.1.3). Catalysed by bifunctional aspartokinase / homoserine dehydrogenase 1: thrA.
4. L-Homoserine <=> O-Phospho-L-homoserine. Reaction R01771.
5. O-Phospho-L-homoserine <=> L-Threonine. O-Phospho-L-homoserine + H2O <=> L-Threonine + Orthophosphate (R01466, EC 4.2.3.1). Catalysed by threonine synthase: thrC (KUA50_005740).

## Reaction sequence 12 (genes listed for only part of it)
1. Acetyl-CoA + Oxaloacetate <=> Citrate. Citrate + CoA <=> Acetyl-CoA + H2O + Oxaloacetate (R00351, EC 2.3.3.1). Catalysed by citrate synthase: KUA50_006730.
2. Citrate <=> cis-Aconitate. Citrate <=> cis-Aconitate + H2O (R01325, EC 4.2.1.3). Catalysed by aconitate hydratase: KUA50_006735.
3. cis-Aconitate <=> Isocitrate. Isocitrate <=> cis-Aconitate + H2O (R01900, EC 4.2.1.3). Catalysed by aconitate hydratase: KUA50_006735.
4. Isocitrate <=> Glyoxylate. Reaction R00479.
5. Acetyl-CoA + Glyoxylate => (S)-Malate. Reaction R00472 or R00473 then R10612.
6. (S)-Malate <=> Oxaloacetate. (S)-Malate + NAD+ <=> Oxaloacetate + NADH + H+ (R00342, EC 1.1.1.37). Catalysed by malate dehydrogenase: KUA50_014230.

## Reaction sequence 13 (genes listed for only part of it)
1. L-Valine <=> 3-Methyl-2-oxobutanoic acid. Reaction R01214 (KUA50_000675), as in step 5 of reaction sequence 1.
2. 3-Methyl-2-oxobutanoic acid <=> 2-Dehydropantoate. 5,10-Methylenetetrahydrofolate + 3-Methyl-2-oxobutanoic acid + H2O <=> Tetrahydrofolate + 2-Dehydropantoate (R01226, EC 2.1.2.11). Catalysed by 3-methyl-2-oxobutanoate hydroxymethyltransferase: panB (KUA50_004810).
3. 2-Dehydropantoate <=> (R)-Pantoate. Reaction R02472.
4. New starting compound: L-Aspartate <=> beta-Alanine. L-Aspartate <=> beta-Alanine + CO2 (R00489, EC 4.1.1.11). Catalysed by aspartate 1-decarboxylase: KUA50_003595.
5. (R)-Pantoate + beta-Alanine <=> Pantothenate. ATP + (R)-Pantoate + beta-Alanine <=> AMP + Diphosphate + Pantothenate (R02473, EC 6.3.2.1). Catalysed by pantoate--beta-alanine ligase: panC (KUA50_003590).

## Reaction sequence 14 (genes listed for only part of it)
1. Ammonia <=> L-Glutamine. ATP + L-Glutamate + Ammonia <=> ADP + Orthophosphate + L-Glutamine (R00253, EC 6.3.1.2). Catalysed by glutamine synthetase: KUA50_006860, KUA50_011065.
2. L-Glutamine <=> Carbamoyl phosphate. 2 ATP + L-Glutamine + HCO3- + H2O <=> 2 ADP + Orthophosphate + L-Glutamate + Carbamoyl phosphate (R00575, EC 6.3.5.5). Catalysed by carbamoyl-phosphate synthase large subunit: carB (KUA50_000605), carB (KUA50_002450); carbamoyl-phosphate synthase small subunit: carA (KUA50_002445).
3. Carbamoyl phosphate <=> L-Citrulline. Reaction R01398.
4. L-Citrulline <=> N-(L-Arginino)succinate. ATP + L-Citrulline + L-Aspartate <=> AMP + Diphosphate + N-(L-Arginino)succinate (R01954, EC 6.3.4.5). Catalysed by argininosuccinate synthase: KUA50_014060.

This pathway is Biosynthesis of secondary metabolites - Segatella hominis.
KEGG pathway shoi01110
Class: Pathway map
